ST32125_grampos_2022gapclosed (jeremymchacon/comets_protocols): Glycine and Serine Metabolism
Organism: an organism or community that the file does not name
11 reactions and 22 genes.
The model file names no subsystems; reactions are grouped by the subsystem or pathway that their identifiers have in BiGG, VMH, KEGG or MetaCyc, so a group may be only a fragment of its pathway.

- NADP+ + D-Serine <=> 2-Aminomalonate semialdehyde + H+ + NADPH in the cytosol. D-serine dehydrogenase, encoded by ST2767726658.
- NADP+ + L-Serine <=> 2-Aminomalonate semialdehyde + H+ + NADPH in the cytosol. L-serine dehydrogenase (EC 1.1.1.276), encoded by G_ST2767726658 or ST2767729933.
- ATP + (R)-Glycerate => D-Glycerate 2-phosphate + ADP + H+ in the cytosol. Glycerate kinase (EC 2.7.1.31), encoded by ST2767724556.
- 3-Phospho-D-glycerate + NAD+ => 3-Phosphohydroxypyruvate + H+ + NADH in the cytosol. Phosphoglycerate dehydrogenase (EC 1.1.1.95), encoded by G_ST2767725518 or ST2767727729 or ST2767728413.
- 3-Phosphohydroxypyruvate + L-Glutamate => 2-Oxoglutarate + O-Phospho-L-serine in the cytosol. Phosphoserine transaminase (EC 2.6.1.52), encoded by ST2767727612.
- H2O + O-Phospho-L-serine => Phosphate + L-Serine in the cytosol. Phosphoserine phosphatase (L-serine) (EC 3.1.3.3), encoded by G_ST2767726680 or ST2767729364.
- L-Serine + 5,6,7,8-Tetrahydrofolate <=> Glycine + H2O + 5,10-Methylenetetrahydrofolate in the cytosol. Glycine hydroxymethyltransferase, reversible (EC 2.1.2.1), encoded by G_ST2767725723 or ST2767726287 or ST2767731155.
- Acetyl-CoA + Glycine <=> L-2-Amino-3-oxobutanoate + CoA in the cytosol. Glycine C-acetyltransferase (EC 2.3.1.37), encoded by ST2767724203.
- L-Serine => Ammonium + Pyruvate in the cytosol. L-serine deaminase (EC 4.3.1.19), encoded by G_ST2767725569 or ST2767726173.
- H2O + O2 + Sarcosine => Formaldehyde + Glycine + Hydrogen peroxide in the cytosol. Sarcosine oxidase (EC 1.5.3.1), encoded by G_ST2767731211 or (G_ST2767731156 and ST2767731157 and ST2767731158).
- NAD+ + L-Threonine => L-2-Amino-3-oxobutanoate + H+ + NADH in the cytosol. L-threonine dehydrogenase (EC 1.1.1.103), encoded by G_ST2767724204 or ST2767729257.